Pathway: Biosynthesis of cofactors - Granulicella tundricola (part 2 of 2)
KEGG pathway acm01240
Organism: Granulicella tundricola (Prokaryotes > Bacteria > Acidobacteriota > Granulicella)
Derived from the reference map by orthology, which does not show that the pathway is active here.

[Heme biosynthesis, bacteria, glutamyl-tRNA => coproporphyrin III => heme (module M00926, partly present)]
8) Coproporphyrin III => Fe-coproporphyrin III. Fe-coproporphyrin III + 2 H+ <=> Coproporphyrin III + Fe2+ (R11329, EC 4.99.1.9). Catalysed by protoporphyrin/coproporphyrin ferrochelatase: AciX9_3447.
9) Fe-coproporphyrin III => Heme. Reaction R11522. No gene is listed for this step.

[De novo pyrimidine biosynthesis, glutamine (+ PRPP) => UMP (module M00051, partly present)]
1) L-Glutamine => Carbamoyl phosphate. 2 ATP + L-Glutamine + HCO3- + H2O <=> 2 ADP + Orthophosphate + L-Glutamate + Carbamoyl phosphate (R00575, EC 6.3.5.5). Catalysed by carbamoyl-phosphate synthase large subunit: AciX9_1576; carbamoyl-phosphate synthase small subunit: AciX9_1574.
2) Carbamoyl phosphate => N-Carbamoyl-L-aspartate. Carbamoyl phosphate + L-Aspartate <=> Orthophosphate + N-Carbamoyl-L-aspartate (R01397, EC 2.1.3.2). Catalysed by aspartate carbamoyltransferase catalytic subunit: AciX9_3502.
3) N-Carbamoyl-L-aspartate => (S)-Dihydroorotate. (S)-Dihydroorotate + H2O <=> N-Carbamoyl-L-aspartate (R01993, EC 3.5.2.3). Catalysed by dihydroorotase: AciX9_3503, AciX9_3807.
4) (S)-Dihydroorotate => Orotate. (S)-Dihydroorotate + NAD+ <=> Orotate + H+ + NADH (R01869, EC 1.3.1.14). Catalysed by dihydroorotate dehydrogenase (NAD+) catalytic subunit: AciX9_1195.
5) Orotate + 5-Phospho-alpha-D-ribose 1-diphosphate => Orotidine 5'-phosphate. Orotidine 5'-phosphate + Diphosphate <=> Orotate + 5-Phospho-alpha-D-ribose 1-diphosphate (R01870, EC 2.4.2.10). Catalysed by orotate phosphoribosyltransferase: AciX9_1263.
6) Orotidine 5'-phosphate => UMP. Orotidine 5'-phosphate <=> UMP + CO2 (R00965, EC 4.1.1.23). Catalysed by orotidine-5'-phosphate decarboxylase: AciX9_2193.

[Thiamine biosynthesis, prokaryotes, AIR (+ DXP/glycine) => TMP/TPP (module M00895, partly present)]
1) Sulfur-carrier protein => Adenylyl-[sulfur-carrier protein]. Reaction R07459. No gene is listed for this step.
2) Adenylyl-[sulfur-carrier protein] => Thiocarboxy-[sulfur-carrier protein]. Reaction R07461. No gene is listed for this step.
3) New starting compound: Glycine => Iminoglycine. Glycine + Oxygen <=> Iminoglycine + Hydrogen peroxide (R07463, EC 1.4.3.19). Catalysed by glycine oxidase: AciX9_1024.
4) 1-Deoxy-D-xylulose 5-phosphate + Iminoglycine + Thiocarboxy-[sulfur-carrier protein] => 2-[(2R,5Z)-2-Carboxy-4-methylthiazol-5(2H)-ylidene]ethyl phosphate. 1-Deoxy-D-xylulose 5-phosphate + Iminoglycine + Thiocarboxy-[sulfur-carrier protein] <=> 2-[(2R,5Z)-2-Carboxy-4-methylthiazol-5(2H)-ylidene]ethyl phosphate + Sulfur-carrier protein + 2 H2O (R10247, EC 2.8.1.10). Catalysed by thiazole synthase: AciX9_2393.
5) 2-[(2R,5Z)-2-Carboxy-4-methylthiazol-5(2H)-ylidene]ethyl phosphate => 2-(2-Carboxy-4-methylthiazol-5-yl)ethyl phosphate. Reaction R09977. No gene is listed for this step.
6) New starting compound: Aminoimidazole ribotide => 4-Amino-2-methyl-5-(phosphooxymethyl)pyrimidine. Aminoimidazole ribotide + S-Adenosyl-L-methionine <=> 4-Amino-2-methyl-5-(phosphooxymethyl)pyrimidine + 5'-Deoxyadenosine + L-Methionine + Formate + CO (R03472, EC 4.1.99.17). Catalysed by phosphomethylpyrimidine synthase: AciX9_1253.
7) 4-Amino-2-methyl-5-(phosphooxymethyl)pyrimidine => 4-Amino-5-hydroxymethyl-2-methylpyrimidine diphosphate. ATP + 4-Amino-2-methyl-5-(phosphooxymethyl)pyrimidine <=> ADP + 4-Amino-5-hydroxymethyl-2-methylpyrimidine diphosphate (R04509, EC 2.7.4.7). Catalysed by hydroxymethylpyrimidine/phosphomethylpyrimidine kinase: AciX9_2192.
8) 4-Amino-5-hydroxymethyl-2-methylpyrimidine diphosphate + 2-(2-Carboxy-4-methylthiazol-5-yl)ethyl phosphate => Thiamin monophosphate. 4-Amino-5-hydroxymethyl-2-methylpyrimidine diphosphate + 2-(2-Carboxy-4-methylthiazol-5-yl)ethyl phosphate <=> Thiamin monophosphate + Diphosphate + CO2 (R10712, EC 2.5.1.3). Catalysed by thiamine-phosphate pyrophosphorylase: AciX9_1887, AciX9_3494.
9) Thiamin monophosphate => Thiamin diphosphate. ATP + Thiamin monophosphate <=> ADP + Thiamin diphosphate (R00617, EC 2.7.4.16). Catalysed by thiamine-monophosphate kinase: AciX9_2859.

[Menaquinone biosynthesis, futalosine pathway (module M00930, partly present)]
1) Chorismate => 3-[(1-Carboxyvinyl)oxy]benzoate. Chorismate <=> 3-[(1-Carboxyvinyl)oxy]benzoate + H2O (R10666, EC 4.2.1.151). Catalysed by chorismate dehydratase: AciX9_2772.
2) 3-[(1-Carboxyvinyl)oxy]benzoate => 6-Amino-6-deoxyfutalosine. S-Adenosyl-L-methionine + 3-[(1-Carboxyvinyl)oxy]benzoate + H2O <=> 6-Amino-6-deoxyfutalosine + L-Methionine + HCO3- (R10667, EC 2.5.1.120). Catalysed by aminodeoxyfutalosine synthase: AciX9_2267.
3) 6-Amino-6-deoxyfutalosine => Futalosine. 6-Amino-6-deoxyfutalosine + H2O <=> Futalosine + Ammonia (R10695, EC 3.5.4.40). Catalysed by aminodeoxyfutalosine deaminase: AciX9_3469.
4) Futalosine => Dehypoxanthine futalosine. Reaction R08587. No gene is listed for this step.
5) Dehypoxanthine futalosine => Cyclic dehypoxanthine futalosine. Dehypoxanthine futalosine + S-Adenosyl-L-methionine <=> Cyclic dehypoxanthine futalosine + 5'-Deoxyadenosine + L-Methionine (R08588, EC 1.21.98.1). Catalysed by cyclic dehypoxanthinyl futalosine synthase: AciX9_0902, AciX9_1851.
6) Cyclic dehypoxanthine futalosine => 1,4-Dihydroxy-6-naphthoate. Cyclic dehypoxanthine futalosine <=> 1,4-Dihydroxy-6-naphthoate + Glycerone (R08589, EC 4.1.99.29). Catalysed by 5,8-dihydroxy-2-naphthoate synthase: AciX9_1633.

[Ascorbate biosynthesis, animals, glucose-1P => ascorbate (module M00129, partly present)]
1) D-Glucose 1-phosphate => UDP-glucose. UTP + D-Glucose 1-phosphate <=> Diphosphate + UDP-glucose (R00289, EC 2.7.7.9). Catalysed by UTP--glucose-1-phosphate uridylyltransferase: AciX9_0350.
2) UDP-glucose => UDP-glucuronate. UDP-glucose + H2O + 2 NAD+ <=> UDP-glucuronate + 2 NADH + 2 H+ (R00286, EC 1.1.1.22). Catalysed by UDPglucose 6-dehydrogenase: AciX9_1345.
3) UDP-glucuronate => beta-D-Glucuronoside. Reaction R01383. No gene is listed for this step.
4) beta-D-Glucuronoside => D-Glucuronate. H2O + beta-D-Glucuronoside <=> D-Glucuronate + Alcohol (R01478, EC 3.2.1.31). Catalysed by beta-glucuronidase: AciX9_1932.
5) D-Glucuronate => L-Gulonate. L-Gulonate + NADP+ <=> D-Glucuronate + NADPH + H+ (R01481, EC 1.1.1.2). Catalysed by alcohol dehydrogenase (NADP+): AciX9_0115.
6) L-Gulonate => L-Gulono-1,4-lactone. Reaction R02933. No gene is listed for this step.
7) L-Gulono-1,4-lactone => Ascorbate. Reaction R03184 then R00647 or R10053. No gene is listed for this step.

[Pantothenate biosynthesis, valine/L-aspartate => pantothenate (module M00119, partly present)]
1) L-Valine <=> 3-Methyl-2-oxobutanoic acid. L-Valine + 2-Oxoglutarate <=> 3-Methyl-2-oxobutanoic acid + L-Glutamate (R01214, EC 2.6.1.42). Catalysed by branched-chain amino acid aminotransferase: AciX9_3251.
2) 3-Methyl-2-oxobutanoic acid => 2-Dehydropantoate. 5,10-Methylenetetrahydrofolate + 3-Methyl-2-oxobutanoic acid + H2O <=> Tetrahydrofolate + 2-Dehydropantoate (R01226, EC 2.1.2.11). Catalysed by 3-methyl-2-oxobutanoate hydroxymethyltransferase: AciX9_0165.
3) 2-Dehydropantoate => (R)-Pantoate. (R)-Pantoate + NADP+ <=> 2-Dehydropantoate + NADPH + H+ (R02472, EC 1.1.1.169). Catalysed by 2-dehydropantoate 2-reductase: AciX9_3693.
4) New starting compound: L-Aspartate => beta-Alanine. Reaction R00489. No gene is listed for this step.
5) (R)-Pantoate + beta-Alanine => Pantothenate. ATP + (R)-Pantoate + beta-Alanine <=> AMP + Diphosphate + Pantothenate (R02473, EC 6.3.2.1). Catalysed by pantoate--beta-alanine ligase: AciX9_0164.

[Further reactions]
Precorrin 2 => Sirohydrochlorin. Precorrin 2 + NAD+ <=> Sirohydrochlorin + NADH + H+ (R03947, EC 1.3.1.76). Catalysed by precorrin-2 dehydrogenase: AciX9_2097.
Cobalt-sirohydrochlorin => Cobalt-factor III. Cobalt-sirohydrochlorin + S-Adenosyl-L-methionine <=> Cobalt-factor III + S-Adenosyl-L-homocysteine (R05808, EC 2.1.1.151). Catalysed by precorrin-2 C20-methyltransferase / precorrin-3B C17-methyltransferase: AciX9_3947.
Cobalt-precorrin 4 => Cobalt-precorrin 5A. Cobalt-precorrin 4 + S-Adenosyl-L-methionine <=> Cobalt-precorrin 5A + S-Adenosyl-L-homocysteine (R05810, EC 2.1.1.271). Catalysed by precorrin-4/cobalt-precorrin-4 C11-methyltransferase: AciX9_3950.
Cobalt-precorrin 6 => Cobalt-dihydro-precorrin 6. Cobalt-precorrin 6 + NADH + H+ <=> Cobalt-dihydro-precorrin 6 + NAD+ (R05812, EC 1.3.1.106). Catalysed by precorrin-6A/cobalt-precorrin-6A reductase: AciX9_3951.
Cobalt-dihydro-precorrin 6 => Cobalt-precorrin 7. Cobalt-dihydro-precorrin 6 + S-Adenosyl-L-methionine <=> Cobalt-precorrin 7 + S-Adenosyl-L-homocysteine + CO2 (R07774, EC 2.1.1.196). Catalysed by precorrin-6B C5,15-methyltransferase / cobalt-precorrin-6B C5,C15-methyltransferase: AciX9_3948.
Cobalt-precorrin 7 => Cobalt-precorrin 8. Cobalt-precorrin 7 + S-Adenosyl-L-methionine <=> Cobalt-precorrin 8 + S-Adenosyl-L-homocysteine (R07775, EC 2.1.1.289). Catalysed by precorrin-6B C5,15-methyltransferase / cobalt-precorrin-6B C5,C15-methyltransferase: AciX9_3948.
Cobalt-precorrin 8 <=> Cobyrinate (R05814, EC 5.4.99.60). Catalysed by precorrin-8X/cobalt-precorrin-8 methylmutase: AciX9_3946.
Cobyrinate => Cob(II)yrinate a,c diamide. Cobyrinate + 2 L-Glutamine + 2 ATP + 2 H2O <=> Cob(II)yrinate a,c diamide + 2 L-Glutamate + 2 ADP + 2 Orthophosphate (R05815, EC 6.3.5.11). Catalysed by cobyrinic acid a,c-diamide synthase: AciX9_2036.
Demethylmenaquinol => Menaquinol. Demethylmenaquinol + S-Adenosyl-L-methionine <=> Menaquinol + S-Adenosyl-L-homocysteine (R09736, EC 2.1.1.163). Catalysed by demethylmenaquinone methyltransferase / 2-methoxy-6-polyprenyl-1,4-benzoquinol methylase: AciX9_1146.
4-Hydroxybenzoate + all-trans-Polyprenyl diphosphate => 4-Hydroxy-3-polyprenylbenzoate. all-trans-Polyprenyl diphosphate + 4-Hydroxybenzoate <=> 4-Hydroxy-3-polyprenylbenzoate + Diphosphate (R05000, EC 2.5.1.39). Catalysed by 4-hydroxybenzoate polyprenyltransferase: AciX9_2640.
4-Hydroxy-3-polyprenylbenzoate => 2-Polyprenylphenol. 2-Polyprenylphenol + CO2 <=> 4-Hydroxy-3-polyprenylbenzoate (R04985, EC 4.1.1.98). Catalysed by 4-hydroxy-3-polyprenylbenzoate decarboxylase: AciX9_1402; flavin prenyltransferase: AciX9_1356.
2-Methoxy-6-all-trans-polyprenyl-1,4-benzoquinol => 5-Methoxy-2-methyl-3-(all-trans-polyprenyl)benzene-1,4-diol. S-Adenosyl-L-methionine + 2-Methoxy-6-all-trans-polyprenyl-1,4-benzoquinol <=> S-Adenosyl-L-homocysteine + 5-Methoxy-2-methyl-3-(all-trans-polyprenyl)benzene-1,4-diol (R09737, EC 2.1.1.201). Catalysed by demethylmenaquinone methyltransferase / 2-methoxy-6-polyprenyl-1,4-benzoquinol methylase: AciX9_1146.
3-Hydroxy-L-kynurenine => 3-Hydroxyanthranilate. 3-Hydroxy-L-kynurenine + H2O <=> 3-Hydroxyanthranilate + L-Alanine (R02668, EC 3.7.1.3). Catalysed by kynureninase: AciX9_1734.
D-Fructose 6-phosphate => D-Mannose 6-phosphate. D-Mannose 6-phosphate <=> D-Fructose 6-phosphate (R00772, EC 5.3.1.8). Catalysed by mannose-6-phosphate isomerase: AciX9_1689.
GDP-mannose <=> GDP-L-galactose (R00889, EC 5.1.3.18). Catalysed by GDP-D-mannose 3', 5'-epimerase: AciX9_1790.
6-(Hydroxymethyl)-7,8-dihydropterin => Dihydropteroate. 6-(Hydroxymethyl)-7,8-dihydropterin + 4-Aminobenzoate <=> Dihydropteroate + H2O (R03066, EC 2.5.1.15). Catalysed by dihydropteroate synthase: AciX9_3535.
6-Hydroxymethyl-7,8-dihydropterin diphosphate => Dihydropteroate. 6-Hydroxymethyl-7,8-dihydropterin diphosphate + 4-Aminobenzoate <=> Diphosphate + Dihydropteroate (R03067, EC 2.5.1.15). Catalysed by dihydropteroate synthase: AciX9_3535.
Dihydropteroate => Dihydrofolate. ATP + Dihydropteroate + L-Glutamate <=> ADP + Orthophosphate + Dihydrofolate (R02237, EC 6.3.2.12, 6.3.2.17). Catalysed by dihydrofolate synthase / folylpolyglutamate synthase: AciX9_3778.
Pyridoxine phosphate => Pyridoxal phosphate. Pyridoxine phosphate + Oxygen <=> Hydrogen peroxide + Pyridoxal phosphate (R00278, EC 1.4.3.5). Catalysed by pyridoxamine 5'-phosphate oxidase: AciX9_2501.
GTP => (8S)-3',8-Cyclo-7,8-dihydroguanosine 5'-triphosphate. GTP + S-Adenosyl-L-methionine + Reduced acceptor <=> (8S)-3',8-Cyclo-7,8-dihydroguanosine 5'-triphosphate + 5'-Deoxyadenosine + L-Methionine + Acceptor (R09394, EC 4.1.99.22). Catalysed by GTP 3',8-cyclase: AciX9_0546.
(8S)-3',8-Cyclo-7,8-dihydroguanosine 5'-triphosphate => Precursor Z. (8S)-3',8-Cyclo-7,8-dihydroguanosine 5'-triphosphate + H2O <=> Precursor Z + Diphosphate (R11372, EC 4.6.1.17). Catalysed by cyclic pyranopterin monophosphate synthase: AciX9_0832.
Adenylated molybdopterin => Molybdoenzyme molybdenum cofactor. Adenylated molybdopterin + Molybdate <=> Molybdoenzyme molybdenum cofactor + AMP + H2O (R09735, EC 2.10.1.1). Catalysed by molybdopterin molybdotransferase: AciX9_0833.
12,18-Didecarboxysiroheme <=> Fe-coproporphyrin III (R12001). Catalysed by Fe-coproporphyrin III synthase: AciX9_0570.
D-Ribose 5-phosphate + D-Glyceraldehyde 3-phosphate + L-Glutamine => Pyridoxal phosphate. D-Ribose 5-phosphate + D-Glyceraldehyde 3-phosphate + L-Glutamine <=> Pyridoxal phosphate + L-Glutamate + 3 H2O + Orthophosphate (R10089, EC 4.3.3.6). Catalysed by pyridoxal 5'-phosphate synthase pdxS subunit: AciX9_1511; pyridoxal 5'-phosphate synthase pdxT subunit: AciX9_1505.
Chorismate => 4-Amino-4-deoxychorismate. Chorismate + L-Glutamine <=> 4-Amino-4-deoxychorismate + L-Glutamate (R01716, EC 2.6.1.85). Catalysed by para-aminobenzoate synthetase component II: AciX9_3040; para-aminobenzoate synthetase / 4-amino-4-deoxychorismate lyase: AciX9_0367.
4-Amino-4-deoxychorismate => 4-Aminobenzoate. 4-Amino-4-deoxychorismate <=> 4-Aminobenzoate + Pyruvate (R05553, EC 4.1.3.38). Catalysed by para-aminobenzoate synthetase / 4-amino-4-deoxychorismate lyase: AciX9_0367.
Vitamin K1 epoxide => Phylloquinone. Phylloquinone + Oxidized dithiothreitol + H2O <=> Vitamin K1 epoxide + Dithiothreitol (R03511, EC 1.17.4.4). Catalysed by vitamin-K-epoxide reductase (warfarin-sensitive): AciX9_0903.
Phylloquinone => Phylloquinol. Phylloquinone + NADH + H+ <=> Phylloquinol + NAD+ (R03816, EC 1.6.5.2). Catalysed by NAD(P)H dehydrogenase (quinone): AciX9_2913, AciX9_3673.
Heme => Heme O. Heme + H2O + trans,trans-Farnesyl diphosphate <=> Heme O + Diphosphate (R07411, EC 2.5.1.141). Catalysed by heme o synthase: AciX9_2655.
Heme O => Heme A. Heme O + H2O + 2 Acceptor <=> Heme A + 2 Reduced acceptor (R07412, EC 1.17.99.9). Catalysed by heme a synthase: AciX9_1774.
GTP => 7,8-Dihydroneopterin 3'-triphosphate. GTP + H2O <=> 7,8-Dihydroneopterin 3'-triphosphate + Formate (R00424, EC 3.5.4.16). Catalysed by GTP cyclohydrolase IA: AciX9_2289.
7,8-Dihydroneopterin 3'-triphosphate => 6-Pyruvoyltetrahydropterin. 7,8-Dihydroneopterin 3'-triphosphate <=> 6-Pyruvoyltetrahydropterin + Triphosphate (R04286, EC 4.2.3.12). Catalysed by 6-pyruvoyltetrahydropterin/6-carboxytetrahydropterin synthase: AciX9_0853, AciX9_2290, AciX9_2291.
4-Methyl-5-(2-phosphooxyethyl)thiazole + 4-Amino-5-hydroxymethyl-2-methylpyrimidine diphosphate => Thiamin monophosphate. 4-Amino-5-hydroxymethyl-2-methylpyrimidine diphosphate + 4-Methyl-5-(2-phosphooxyethyl)thiazole <=> Diphosphate + Thiamin monophosphate (R03223, EC 2.5.1.3). Catalysed by thiamine-phosphate pyrophosphorylase: AciX9_1887, AciX9_3494.
2,3-Epoxymenaquinone => Menaquinone. 2,3-Epoxymenaquinone + Dithiothreitol <=> Menaquinone + Oxidized dithiothreitol + H2O (R09992, EC 1.17.4.4). Catalysed by vitamin-K-epoxide reductase (warfarin-sensitive): AciX9_0903.
Menaquinone => Menaquinol. Menaquinone + H+ + NADH <=> Menaquinol + NAD+ (R02964, EC 1.6.5.2). Catalysed by NAD(P)H dehydrogenase (quinone): AciX9_2913, AciX9_3673.
NAD+ => NADP+. ATP + NAD+ <=> ADP + NADP+ (R00104, EC 2.7.1.23). Catalysed by NAD+ kinase: AciX9_2365.
Tetrahydrofolate <=> THF-L-glutamate. ATP + Tetrahydrofolate + L-Glutamate <=> ADP + Orthophosphate + THF-L-glutamate (R00942, EC 6.3.2.17). Catalysed by dihydrofolate synthase / folylpolyglutamate synthase: AciX9_3778.
4-Amino-5-hydroxymethyl-2-methylpyrimidine => 4-Amino-2-methyl-5-(phosphooxymethyl)pyrimidine. ATP + 4-Amino-5-hydroxymethyl-2-methylpyrimidine <=> ADP + 4-Amino-2-methyl-5-(phosphooxymethyl)pyrimidine (R03471, EC 2.7.1.49). Catalysed by hydroxymethylpyrimidine/phosphomethylpyrimidine kinase: AciX9_2192.
Enzyme N6-(dihydrolipoyl)lysine <=> Enzyme N6-(lipoyl)lysine. Enzyme N6-(dihydrolipoyl)lysine + NAD+ <=> Enzyme N6-(lipoyl)lysine + NADH + H+ (R07618, EC 1.8.1.4). Catalysed by dihydrolipoyl dehydrogenase: AciX9_0020.
L-Methionine => S-Adenosyl-L-methionine. Orthophosphate + Diphosphate + S-Adenosyl-L-methionine <=> ATP + L-Methionine + H2O (R00177, EC 2.5.1.6). Catalysed by S-adenosylmethionine synthetase: AciX9_0753.
Nicotinamide => Nicotinate. Nicotinamide + H2O <=> Nicotinate + Ammonia (R01268, EC 3.5.1.19). Catalysed by nicotinamidase/pyrazinamidase: AciX9_1104.
Nicotinate => Nicotinate D-ribonucleotide. Nicotinate D-ribonucleotide + Diphosphate + ADP + Orthophosphate <=> Nicotinate + 5-Phospho-alpha-D-ribose 1-diphosphate + ATP + H2O + H+ (R01724, EC 6.3.4.21). Catalysed by nicotinate phosphoribosyltransferase: AciX9_1055.
Cob(I)alamin => Cobamide coenzyme. ATP + Cob(I)alamin <=> Triphosphate + Cobamide coenzyme (R01492, EC 2.5.1.17). Catalysed by cob(I)alamin adenosyltransferase: AciX9_2042.
Biopterin => Tetrahydrobiopterin. Tetrahydrobiopterin + 2 NADP+ <=> Biopterin + 2 NADPH + 2 H+ (R01812, EC 1.5.1.33). Catalysed by pteridine reductase: AciX9_1328.
L-Cysteine => [Enzyme]-S-sulfanylcysteine. [Enzyme]-cysteine + L-Cysteine <=> [Enzyme]-S-sulfanylcysteine + L-Alanine (R07460, EC 2.8.1.7). Catalysed by cysteine desulfurase: AciX9_0987, AciX9_3685.
Reduced FMN => Dimethylbenzimidazole. Reduced FMN + Oxygen <=> Dimethylbenzimidazole + D-Erythrose 4-phosphate + H2O (R09083, EC 1.13.11.79). Catalysed by 5,6-dimethylbenzimidazole synthase: AciX9_2619.
Biopterin => 7,8-Dihydrobiopterin. 7,8-Dihydrobiopterin + NADP+ <=> Biopterin + NADPH + H+ (R12644, EC 1.5.1.33). Catalysed by pteridine reductase: AciX9_1328.
7,8-Dihydrobiopterin => Tetrahydrobiopterin. Tetrahydrobiopterin + NADP+ <=> 7,8-Dihydrobiopterin + NADPH + H+ (R11765, EC 1.5.1.33). Catalysed by pteridine reductase: AciX9_1328.
THF-polyglutamate <=> THF-polyglutamate. ATP + THF-polyglutamate(n) + L-Glutamate <=> ADP + Orthophosphate + THF-polyglutamate(n+1) (R04241, EC 6.3.2.17). Catalysed by dihydrofolate synthase / folylpolyglutamate synthase: AciX9_3778.

[Other genes on the map]
AciX9_3715: 2-amino-4-hydroxy-6-hydroxymethyldihydropteridine pyrophosphokinase [K00950; EC 2.7.6.3]

[Modules complete in this genome]
Adenine ribonucleotide biosynthesis, IMP => ADP,ATP (M00049)
Pyrimidine ribonucleotide biosynthesis, UMP => UDP/UTP,CDP/CTP (M00052)
C1-unit interconversion, prokaryotes (M00140)
NAD biosynthesis, aspartate => quinolinate => NAD (M00115)
Coenzyme A biosynthesis, pantothenate => CoA (M00120)
Cobalamin biosynthesis, cobyrinate a,c-diamide => cobalamin (M00122)
Lipoic acid biosynthesis, plants and bacteria, octanoyl-ACP => dihydrolipoyl-E2/H (M00881)
Pyridoxal phosphate biosynthesis, R5P + glyceraldehyde-3P + glutamine => pyridoxal-P (M00916)
